Transport, Inner Membrane in an organism or community that the file does not name
Subsystem of ModelinRefCondition_hgbam_c (bgoli/cbmpy-dev), a genome-scale metabolic model of an organism or community that the file does not name. It holds 23 reactions.
The model file names no subsystems; reactions are grouped by the subsystem or pathway that their identifiers have in BiGG, VMH, KEGG or MetaCyc, so a group may be only a fragment of its pathway.

- L-Glutamate [periplasm] + Sodium [periplasm] → L-Glutamate [cytosol] + Sodium [cytosol]. Na+/glutamate symport (periplasm), no gene assigned.
- H2 [periplasm] ⇌ H2 [cytosol]. hydrogen transport, no gene assigned.
- H+ [periplasm] + Mn2+ [periplasm] → H+ [cytosol] + Mn2+ [cytosol]. manganese (Mn+2) transport in via proton symport (periplasm), no gene assigned.
- ATP [cytosol] + H2O [cytosol] + Bicarbonate [periplasm] → ADP [cytosol] + H+ [cytosol] + Bicarbonate [cytosol] + Phosphate [cytosol]. Bicarbonate transport via ABC system (periplasm), no gene assigned.
- Sodium [periplasm] + Bicarbonate [periplasm] → Bicarbonate [cytosol] + Sodium [cytosol]. Bicarbonate transport (Na/HCO3 cotransport periplasme), no gene assigned.
- ATP [cytosol] + H2O [cytosol] + L-Histidine [periplasm] → ADP [cytosol] + H+ [cytosol] + Phosphate [cytosol] + L-Histidine [cytosol]. L-histidine transport via ABC system (periplasm) (EC 3.6.3.21), no gene assigned.
- H+ [periplasm] + Putrescine [periplasm] → H+ [cytosol] + Putrescine [cytosol]. putrescine transport in via proton symport, no gene assigned.
- ATP [cytosol] + H2O [cytosol] + L-Proline [periplasm] → ADP [cytosol] + H+ [cytosol] + Phosphate [cytosol] + L-Proline [cytosol]. L-proline transport via ABC system (periplasm), no gene assigned.
- H+ [periplasm] + Acetate [periplasm] ⇌ H+ [cytosol] + Acetate [cytosol]. acetate reversible transport via proton symport (periplasm), no gene assigned.
- ATP [cytosol] + H2O [cytosol] + L-Alanine [periplasm] → ADP [cytosol] + H+ [cytosol] + Phosphate [cytosol] + L-Alanine [cytosol]. L-alanine transport via ABC system (periplasm), no gene assigned.
- H+ [periplasm] + D-Glucose [periplasm] ⇌ D-Glucose [cytosol] + H+ [cytosol]. D-glucose transport in via proton symport (periplasm), no gene assigned.
- ATP [cytosol] + H2O [cytosol] + Putrescine [periplasm] → ADP [cytosol] + H+ [cytosol] + Phosphate [cytosol] + Putrescine [cytosol]. putrescine transport via ABC system (periplasm) (EC 3.6.3.31), no gene assigned.
- ATP [cytosol] + H2O [cytosol] + L-Leucine [periplasm] → ADP [cytosol] + H+ [cytosol] + Phosphate [cytosol] + L-Leucine [cytosol]. L-leucine transport via ABC system (periplasm), no gene assigned.
- CO2 [cytosol] → CO2 [periplasm]. CO2 transport via diffusion ( cytosol to periplasm ), no gene assigned.
- ATP [cytosol] + H2O [cytosol] + L-Arginine [periplasm] → ADP [cytosol] + H+ [cytosol] + Phosphate [cytosol] + L-Arginine [cytosol]. L-arginine transport via ABC system (periplasm) (EC 3.6.3.21), no gene assigned.
- Carbon monoxide [periplasm] ⇌ Carbon monoxide [cytosol]. co transport via diffusion (periplasm to cytosol), no gene assigned.
- ATP [cytosol] + H2O [cytosol] + L-Lysine [periplasm] → ADP [cytosol] + H+ [cytosol] + Phosphate [cytosol] + L-Lysine [cytosol]. L-lysine transport via ABC system (periplasm) (EC 3.6.3.21), no gene assigned.
- ATP [cytosol] + H2O [cytosol] + Calcium [periplasm] → ADP [cytosol] + H+ [cytosol] + Phosphate [cytosol] + Calcium [cytosol]. calcium transport via ABC system (periplasm) (EC 3.6.3, 3.6.3.8), no gene assigned.
- ATP [cytosol] + H2O [cytosol] + Nitrate [periplasm] → ADP [cytosol] + H+ [cytosol] + Phosphate [cytosol] + Nitrate [cytosol]. Nitrate transport via ABC system (periplasm) (EC 3.6.3.26), no gene assigned.
- ATP [cytosol] + H2O [cytosol] + Spermidine [periplasm] → ADP [cytosol] + H+ [cytosol] + Phosphate [cytosol] + Spermidine [cytosol]. spermidine transport via ABC system (periplasm) (EC 3.6.3.31), no gene assigned.
- H2O [periplasm] ⇌ H2O [cytosol]. H2O transport via diffusion (periplasm), no gene assigned.
- ATP [cytosol] + H2O [cytosol] + L-Glutamine [periplasm] → ADP [cytosol] + H+ [cytosol] + Phosphate [cytosol] + L-Glutamine [cytosol]. L-glutamine transport via ABC system (periplasm) (EC 3.6.3.21), no gene assigned.
- H+ [periplasm] + Cyanate [periplasm] → H+ [cytosol] + Cyanate [cytosol]. Cyanate transport via proton symport (periplasm), no gene assigned.